Arginine and proline metabolism in an organism or community that the file does not name
Subsystem of SRR9274992.asm1 (Gibbons-Lab/2021_microbiome_course_data), a genome-scale metabolic model of an organism or community that the file does not name. It holds 32 reactions and 20 genes.
The model file names no subsystems; reactions are grouped by the subsystem or pathway that their identifiers have in BiGG, VMH, KEGG or MetaCyc, so a group may be only a fragment of its pathway.

1. Aminobutyraldehyde dehydrogenase, EC 1.2.1.-, 1.2.1.19, 1.2.1.3
   4-Aminobutanal + H2O + Nicotinamide adenine dinucleotide -> 4-Aminobutanoate + 2 H+ + Nicotinamide adenine dinucleotide - reduced  (cytosol)
   Genes: k141_49_145

2. 4-aminobutyrate transaminase, EC 2.6.1.19
   4-Aminobutanoate + 2-Oxoglutarate -> L-Glutamate + Succinic semialdehyde  (cytosol)
   Genes: k141_23_42 or k141_49_86

3. N-acetylglutamate synthase, EC 2.3.1.1
   Acetyl-CoA + L-Glutamate -> N-Acetyl-L-glutamate + Coenzyme A + H+  (cytosol)
   Genes: k141_49_88

4. Acetylglutamate kinase, EC 2.7.2.8
   N-Acetyl-L-glutamate + ATP -> N-Acetyl-L-glutamyl 5-phosphate + ADP  (cytosol)
   Genes: k141_49_87

5. N-acetyl-g-glutamyl-phosphate reductase, EC 1.2.1.38
   N-Acetyl-L-glutamate 5-semialdehyde + Nicotinamide adenine dinucleotide phosphate + Phosphate <-> N-Acetyl-L-glutamyl 5-phosphate + H+ + Nicotinamide adenine dinucleotide phosphate - reduced  (cytosol)
   Genes: k141_49_89

6. Acetylornithine transaminase, EC 2.6.1.11
   N2-Acetyl-L-ornithine + 2-Oxoglutarate <-> N-Acetyl-L-glutamate 5-semialdehyde + L-Glutamate  (cytosol)
   Genes: k141_49_86

7. Glutamate 5-kinase, EC 2.7.2.11
   ATP + L-Glutamate -> ADP + L-Glutamate 5-phosphate  (cytosol)
   Genes: k141_3_6 or k141_49_57

8. Glutamate-5-semialdehyde dehydrogenase, EC 1.2.1.41
   L-Glutamate 5-phosphate + H+ + Nicotinamide adenine dinucleotide phosphate - reduced -> L-Glutamate 5-semialdehyde + Nicotinamide adenine dinucleotide phosphate + Phosphate  (cytosol)
   Genes: k141_49_57

9. L-glutamate 5-semialdehyde dehydratase (spontaneous)
   L-Glutamate 5-semialdehyde -> 1-Pyrroline-5-carboxylate + H2O + H+  (cytosol)
   Genes: none (spontaneous)

10. Pyrroline-5-carboxylate reductase, EC 1.5.1.2
   1-Pyrroline-5-carboxylate + 2 H+ + Nicotinamide adenine dinucleotide phosphate - reduced -> Nicotinamide adenine dinucleotide phosphate + L-Proline  (cytosol)
   Genes: k141_29_87

11. Pyrroline-5-carboxylate reductase(nadh), EC 1.5.1.2, 1.5.99.8
   1-Pyrroline-5-carboxylate + 2 H+ + Nicotinamide adenine dinucleotide - reduced -> Nicotinamide adenine dinucleotide + L-Proline  (cytosol)
   Genes: k141_29_87

12. Ornithine transaminase, EC 2.6.1.13
   2-Oxoglutarate + Ornithine <-> L-Glutamate 5-semialdehyde + L-Glutamate  (cytosol)
   Genes: k141_49_86

13. Glutamate 5 semialdehyde dehydrogenase, EC 1.2.1.41
   L-Glutamate 5-phosphate + H+ + Nicotinamide adenine dinucleotide - reduced -> L-Glutamate 5-semialdehyde + Nicotinamide adenine dinucleotide + Phosphate  (cytosol)
   Genes: k141_49_57

14. Succinate-semialdehyde dehydrogenase (NAD), EC 1.2.1.16, 1.2.1.24
   H2O + Nicotinamide adenine dinucleotide + Succinic semialdehyde -> 2 H+ + Nicotinamide adenine dinucleotide - reduced + Succinate  (cytosol)
   Genes: k141_30_51 or k141_49_145

15. Succinate-semialdehyde dehydrogenase (NADP), EC 1.2.1.16, 1.2.1.79
   H2O + Nicotinamide adenine dinucleotide phosphate + Succinic semialdehyde -> 2 H+ + Nicotinamide adenine dinucleotide phosphate - reduced + Succinate  (cytosol)
   Genes: k141_30_51 or k141_49_145

16. Acetylornithine deacetylase, EC 3.5.1.14, 3.5.1.16
   N2-Acetyl-L-ornithine + H2O -> Acetate + Ornithine  (cytosol)
   Genes: k141_49_88

17. Ornithine carbamoyltransferase, EC 2.1.3.3
   Carbamoyl phosphate + Ornithine <-> L-Citrulline + H+ + Phosphate  (cytosol)
   Genes: k141_49_85

18. Argininosuccinate synthase, EC 6.3.4.5
   L-Aspartate + ATP + L-Citrulline -> AMP + N(omega)-(L-Arginino)succinate + H+ + Diphosphate  (cytosol)
   Genes: k141_49_82 or k141_49_83

19. Argininosuccinate lyase, EC 4.3.2.1
   N(omega)-(L-Arginino)succinate <-> L-Arginine + Fumarate  (cytosol)
   Genes: k141_26_48 or k141_49_82 or k141_49_83

20. L Arginine pyruvate transaminase, EC 2.6.1.84
   L-Arginine + Pyruvate <-> 2-Oxoarginine + L-Alanine  (cytosol)
   Genes: k141_23_28

21. Adenosylmethionine decarboxylase, EC 4.1.1.50
   S-Adenosyl-L-methionine + H+ -> S-Adenosylmethioninamine + CO2  (cytosol)

22. Spermidine synthase, EC 2.5.1.16
   S-Adenosylmethioninamine + Putrescine -> 5-Methylthioadenosine + H+ + Spermidine  (cytosol)

23. Methylthioadenosine nucleosidase, EC 3.2.2.16, 3.2.2.9
   5-Methylthioadenosine + H2O -> 5-Methylthio-D-ribose + Adenine  (cytosol)
   Genes: k141_41_36

24. 5-methylthioribose kinase, EC 2.7.1.100
   5-Methylthio-D-ribose + ATP -> 5-Methylthio-5-deoxy-D-ribose 1-phosphate + ADP + H+  (cytosol)

25. 5-methylthioribose-1-phosphate isomerase, EC 5.3.1.23
   5-Methylthio-5-deoxy-D-ribose 1-phosphate <-> 5-Methylthio-5-deoxy-D-ribulose 1-phosphate  (cytosol)

26. 5-Methylthio-5-deoxy-D-ribulose 1-phosphate dehydratase, EC 4.2.1.109
   5-Methylthio-5-deoxy-D-ribulose 1-phosphate -> 2,3-diketo-5-methylthio-1-phosphopentane + H2O  (cytosol)

27. Carbamoyl-phosphate synthase (glutamine-hydrolysing), EC 6.3.5.5
   2 ATP + L-Glutamine + H2O + Bicarbonate -> 2 ADP + Carbamoyl phosphate + L-Glutamate + 2 H+ + Phosphate  (cytosol)
   Genes: k141_40_23 or k141_43_25 or k141_43_26 or (k141_43_25 and k141_43_26)

28. L erythro 4 Hydroxyglutamate2 oxoglutarate aminotransferase, EC 2.6.1.23
   2-Oxoglutarate + L erythro 4 Hydroxyglutamate -> 4 Hydroxy 2 oxoglutarate + L-Glutamate  (cytosol)
   Genes: k141_23_28 or k141_3_5

29. L hydroxyproline reductase  NAD, EC 1.5.1.12, 1.5.1.2
   L 1 Pyrroline 3 hydroxy 5 carboxylate + 2 H+ + Nicotinamide adenine dinucleotide - reduced -> Trans 4 Hydroxy L proline + Nicotinamide adenine dinucleotide  (cytosol)
   Genes: k141_29_87

30. L hydroxyproline reductase  NADP, EC 1.5.1.12, 1.5.1.2
   L 1 Pyrroline 3 hydroxy 5 carboxylate + 2 H+ + Nicotinamide adenine dinucleotide phosphate - reduced <-> Trans 4 Hydroxy L proline + Nicotinamide adenine dinucleotide phosphate  (cytosol)
   Genes: k141_29_87

31. Trans-4-Hydroxy-L-proline:NAD+ 5-oxidoreductase Arginine and proline metabolism EC:1.5.1.2, EC 1.5.1.12
   Trans 4 Hydroxy L proline + Nicotinamide adenine dinucleotide <-> L 1 Pyrroline 3 hydroxy 5 carboxylate + 2 H+ + Nicotinamide adenine dinucleotide - reduced  (cytosol)
   Genes: k141_29_87

32. PY5CDHE
   L 1 Pyrroline 3 hydroxy 5 carboxylate + 2 H2O + Nicotinamide adenine dinucleotide phosphate -> L erythro 4 Hydroxyglutamate + H+ + Nicotinamide adenine dinucleotide phosphate - reduced  (cytosol)

Genes: k141_23_42, k141_49_86, k141_49_145, k141_49_87, k141_49_88, k141_49_89, k141_26_48, k141_49_82, k141_49_83, k141_23_28, k141_40_23, k141_43_25, k141_43_26, k141_3_5, k141_49_57, k141_3_6, k141_29_87, k141_41_36, k141_49_85, k141_30_51